MGYG000313469.gff (ParkinsonLab/ChickenGIT_modeling): methylgallate degradation
Organism: an organism or community that the file does not name
3 reactions and 4 genes.

- H+ + Oxaloacetate -> CO2 + Pyruvate in the cytosol. oxaloacetate carboxy-lyase (pyruvate-forming) (EC 4.1.1.112, 4.1.1.3, 7.2.4.2), encoded by ((MGYG000313469_14_28680_29696 or MGYG000313469_98_3322_2195) and MGYG000313469_98_2131_788) or MGYG000313469_1_1551_2717.
- (2R)-2-hydroxy-4-oxopentanedioate <-> Pyruvate + Glyoxalate in the cytosol. D-4-Hydroxy-2-oxoglutarate glyoxylate-lyase (EC 4.1.1.112, 4.1.1.3, 7.2.4.2), encoded by (MGYG000313469_14_28680_29696 or MGYG000313469_98_3322_2195) and MGYG000313469_98_2131_788.
- H+ + Methyloxaloacetate -> CO2 + 2-Oxobutyrate in the cytosol. methyloxaloacetate carboxy-lyase (2-oxobutanoate-forming) (EC 4.1.1.112, 4.1.1.3, 7.2.4.2), encoded by (MGYG000313469_14_28680_29696 or MGYG000313469_98_3322_2195) and MGYG000313469_98_2131_788.